Acarbose and validamycin biosynthesis - Burkholderia sp. PAMC 28687
KEGG pathway bui00525
Organism: Burkholderia sp. PAMC 28687 (Prokaryotes > Bacteria > Betaproteobacteria > Burkholderia)
Projected from a reference pathway through KEGG orthologs, so not all of it need apply to this organism.
Class: Metabolism > Biosynthesis of other secondary metabolites

Reactions:
D-Glucose 1-phosphate => dTDP-glucose. dTTP + D-Glucose 1-phosphate <=> Diphosphate + dTDP-glucose (R02328, EC 2.7.7.24). Catalysed by glucose-1-phosphate thymidylyltransferase: AX768_12170.
dTDP-glucose => dTDP-4-oxo-6-deoxy-D-glucose. dTDP-glucose <=> dTDP-4-oxo-6-deoxy-D-glucose + H2O (R06513, EC 4.2.1.46). Catalysed by dTDP-glucose 4,6-dehydratase: AX768_12175.
